Tryptophan metabolism in Salmonella enterica subsp enterica serovar Agona str 59 F 08
Subsystem of AGORA2 Salmonella enterica subsp enterica serovar Agona str 59 F 08, a genome-scale metabolic model of Salmonella enterica subsp enterica serovar Agona str 59 F 08, version 2.01. It holds 16 reactions and 26 genes.

1. 5-Hydroxy-L-Tryptophan Decarboxy-Lyase, EC 4.1.1.28
   5-hydroxy-L-tryptophan + H+ => CO2 + Serotonin  (cytosol)
   Genes: WP_001005548.1 or SA59_RS23465

2. 5-Hydroxykynurenamine Decarboxy-Lyase, EC 4.1.1.28
   5-hydroxykynurenine + H+ => 5-Hydroxykynurenamine + CO2  (cytosol)
   Genes: SA59_RS23465 or WP_001005548.1

3. Acetyl Coenzyme A C-Acetyltransferase, EC 2.3.1.9
   2 Acetyl-CoA <=> Acetoacetyl-CoA + CoA  (cytosol)
   Genes: (SA59_RS24125 or WP_001248128.1 or WP_000438781.1 or SA59_RS07675) or (SA59_RS07675 or SA59_RS10745 or WP_000665980.1 or SA59_RS24125)

4. anthranilate synthase, EC 4.1.3.27
   chorismate + L-glutamine => anthranilate + L-glutamate + H+ + Pyruvate  (cytosol)
   Genes: 1265631.3.2545_2_5.peg or 1265631.3.2546_1.peg

5. anthranilate phosphoribosyltransferase, EC 2.4.2.18
   anthranilate + 5-Phospho-alpha-D-ribose 1-diphosphate => Diphosphate + N-(5-Phospho-D-ribosyl)anthranilate  (cytosol)
   Genes: 1265631.3.2545_2_5.peg

6. phosphoribosylanthranilate isomerase, EC 5.3.1.24
   N-(5-Phospho-D-ribosyl)anthranilate <=> 1-(2-Carboxyphenylamino)-1-deoxy-D-ribulose 5-phosphate  (cytosol)
   Genes: 1265631.3.2544_9_6.peg

7. indole-3-glycerol-phosphate synthase, EC 4.1.1.48
   1-(2-Carboxyphenylamino)-1-deoxy-D-ribulose 5-phosphate + H+ => C-(3-Indolyl)-glycerol 3-phosphate + CO2 + H2O  (cytosol)
   Genes: 1265631.3.2544_9_6.peg

8. tryptophan synthase (indoleglycerol phosphate), EC 4.2.1.20
   C-(3-Indolyl)-glycerol 3-phosphate + L-serine => Glyceraldehyde 3-phosphate + H2O + L-tryptophan  (cytosol)
   Genes: 1265631.3.2542_10.peg or 1265631.3.2543_11.peg

9. (1S,2R)-1-C-(indol-3-yl)glycerol 3-phosphate, EC 4.2.1.20
   C-(3-Indolyl)-glycerol 3-phosphate <=> Glyceraldehyde 3-phosphate + Indole  (cytosol)
   Genes: (SA59_RS18230 and SA59_RS18235) or SA59_RS08350

10. tryptophan synthase (indole), EC 4.2.1.122, 4.2.1.20
   Indole + L-serine => H2O + L-tryptophan  (cytosol)
   Genes: (SA59_RS18230 and SA59_RS18235) or SA59_RS08350

11. L-Tryptophan Decarboxy-Lyase, EC 4.1.1.28
   H+ + L-tryptophan => CO2 + Tryptamine  (cytosol)
   Genes: WP_001005548.1 or SA59_RS23465

12. anthranilate synthase 2, EC 4.1.3.27
   chorismate + Ammonium => anthranilate + H2O + H+ + Pyruvate  (cytosol)
   Genes: (SA59_RS18250 and SA59_RS18245) or SA59_RS08330

13. 5-(2-Formylethyl)-4,6-dihydroxypicolinate: NADP+ Oxidoreductase
   5-(beta-Formylethyl)-4,6-dihydroxypicolinate + H2O + NADP+ <=> 5-(beta-Carboxyethyl)-4,6-dihydroxypicolinate + 2 H+ + NADPH  (cytosol)
   Genes: SA59_RS14625 or WP_000799940.1 or WP_001289141.1

14. 5-(2-Formylethyl)-4,6-dihydroxypicolinate: NAD+ Oxidoreductase
   5-(beta-Formylethyl)-4,6-dihydroxypicolinate + H2O + NAD+ <=> 5-(beta-Carboxyethyl)-4,6-dihydroxypicolinate + 2 H+ + NADH  (cytosol)
   Genes: WP_001289141.1 or WP_000799940.1 or SA59_RS14625

15. Catalase, EC 1.11.1.6
   2 3-hydroxyanthranilate + 4 O2 => Cinnavalininate + 2 Hydrogen peroxide + 4 H+ + 2 superoxide  (cytosol)
   Genes: SA59_RS23495 or SA59_RS19945 or WP_000019105.1

16. Picolinic Acid Decarboxylase, EC 4.1.1.45
   cis,cis-2-amino-3-(3-oxoprop-1-enyl)but-2-enedioate + H+ => 2-aminomuconate 6-semialdehyde(1-) + CO2  (cytosol)
   Genes: WP_001265689.1